Xylan Metabolism in an organism or community that the file does not name
Subsystem of SRR9274882.asm1 (Gibbons-Lab/2021_microbiome_course_data), a genome-scale metabolic model of an organism or community that the file does not name. It holds 4 reactions and 2 genes.
The model file names no subsystems; reactions are grouped by the subsystem or pathway that their identifiers have in BiGG, VMH, KEGG or MetaCyc, so a group may be only a fragment of its pathway.

1. Alpha-glucuronidase, de-branching xylan (GLCURS1)
   H2O + Xylan (4 backbone units, 1 glcur side chain) ⇌ D-Glucuronate + Xylotetraose  (cytosol)

2. Exo-xylosidase (XYLOS1)
   3 H2O + Xylotetraose ⇌ 4 D-Xylose  (cytosol)
   Genes: k141_97_37 or k141_97_43

3. Exo-xylosidase (XYLOS2)
   2 H2O + Xylotriose ⇌ 3 D-Xylose  (cytosol)
   Genes: k141_97_37 or k141_97_43

4. Exo-xylosidase (XYLOS3)
   H2O + Xylobiose ⇌ 2 D-Xylose  (cytosol)
   Genes: k141_97_37 or k141_97_43